One subsystem of Path2Models BMID000000141900, a genome-scale metabolic model of Arthrobacter arilaitensis (strain DSM 16368 / CIP 108037 / JCM 13566 / Re117): 33 reactions and 45 genes.
The model assigns no subsystems; reactions are grouped by the KEGG pathway of their KEGG reaction, so a group may be only a fragment of its pathway. Arrows are two-way because the pipeline did not curate directions.

reaction | equation | compartment | EC | gene rule | PMID
D-mannose 6-phosphate 1,6-phosphomutase | alpha-D-mannose 1-phosphate(2-) <=> D-mannopyranose 6-phosphate(2-) | intracellular | 5.4.2.8 | AARI_RS02960 or AARI_RS04700 or MetaCyc_GI6T_543_MONOMER | -
D-mannose-6-phosphate aldose-ketose-isomerase | beta-D-fructofuranose 6-phosphate(2-) <=> D-mannopyranose 6-phosphate(2-) | intracellular | 5.3.1.8 | manA or MetaCyc_GI6T_830_MONOMER | -
UDP-glucose 4-epimerase | UDP-D-glucose(2-) <=> UDP-alpha-D-galactose | intracellular | 5.1.3.2 | galE or galE or MetaCyc_GI6T_1538_MONOMER or MetaCyc_GI6T_3623_MONOMER | -
UDP-glucose:alpha-D-galactose-1-phosphate uridylyltransferase | alpha-D-galactose 1-phosphate(2-) + UDP-D-glucose(2-) <=> alpha-D-glucose 1-phosphate(2-) + UDP-alpha-D-galactose | intracellular | 2.7.7.12 | galT or MetaCyc_GI6T_3625_MONOMER | -
alpha-D-Glucose 1-phosphate 1,6-phosphomutase | alpha-D-glucose 6-phosphate(2-) <=> alpha-D-glucose 1-phosphate(2-) | intracellular | 5.4.2.10, 5.4.2.2, 5.4.2.5, 5.4.2.6, 5.4.2.8 | pgm or MetaCyc_GI6T_68_MONOMER | -
UTP:alpha-D-glucose-1-phosphate uridylyltransferase | H(+) + diphosphate(3-) + UDP-D-glucose(2-) <=> H(+) + UTP (3-) + alpha-D-glucose 1-phosphate(2-) | intracellular | 2.7.7.9 | galU or MetaCyc_GI6T_1565_MONOMER | -
ATP:alpha-D-glucose-1-phosphate adenylyltransferase | H(+) + ATP + alpha-D-glucose 1-phosphate(2-) <=> diphosphate(3-) + ADP-D-glucose | intracellular | 2.7.7.27 | glgC or MetaCyc_GI6T_2059_MONOMER | -
UTP:N-acetyl-alpha-D-glucosamine-1-phosphate uridylyltransferase | H(+) + diphosphate(3-) + UDP-N-acetyl-alpha-D-glucosamine(2-) <=> H(+) + UTP (3-) + N-acetyl-alpha-D-glucosamine 1-phosphate(2-) | intracellular | 2.7.7.23 | glmU or MetaCyc_GI6T_861_MONOMER | -
Acetyl-CoA:D-glucosamine-1-phosphate N-acetyltransferase | H(+) + CoA + N-acetyl-alpha-D-glucosamine 1-phosphate(2-) <=> acetyl-CoA(4-) + alpha-D-glucosamine 1-phosphate(1-) | intracellular | 2.3.1.157 | glmU or MetaCyc_GI6T_861_MONOMER | -
acetyl-CoA:D-glucosamine-6-phosphate N-acetyltransferase | H(+) + CoA + N-acetyl-D-glucosamine 6-phosphate <=> acetyl-CoA(4-) + 2-ammonio-2-deoxy-D-glucopyranose 6-phosphate(1-) | intracellular | 2.3.1.4 | nagA | -
L-glutamine:D-fructose-6-phosphate isomerase (deaminating) | L-glutamine zwitterion + beta-D-fructofuranose 6-phosphate(2-) <=> 2-ammonio-2-deoxy-D-glucopyranose 6-phosphate(1-) + L-glutamate | intracellular | 2.6.1.16 | glmS or MetaCyc_GI6T_2507_MONOMER | -
N-Acetyl-D-glucosamine-6-phosphate amidohydrolase | H2O + N-acetyl-D-glucosamine 6-phosphate <=> acetate + 2-ammonio-2-deoxy-D-glucopyranose 6-phosphate(1-) | intracellular | 3.5.1.25 | nagA or MetaCyc_GI6T_1372_MONOMER | -
D-Glucosamine 1-phosphate 1,6-phosphomutase | alpha-D-glucosamine 1-phosphate(1-) <=> 2-ammonio-2-deoxy-D-glucopyranose 6-phosphate(1-) | intracellular | 5.4.2.10, 5.4.2.2 | glmM or MetaCyc_GI6T_2511_MONOMER | -
D-glucosamine-6-phosphate aminohydrolase (ketol isomerizing) | H2O + 2-ammonio-2-deoxy-D-glucopyranose 6-phosphate(1-) <=> NH4(+) + beta-D-fructofuranose 6-phosphate(2-) | intracellular | 3.5.99.6 | glmS | -
alpha-D-Glucose 6-phosphate ketol-isomerase | beta-D-fructofuranose 6-phosphate(2-) <=> alpha-D-glucose 6-phosphate(2-) | intracellular | 5.3.1.9 | AARI_RS10305 or MetaCyc_GI6T_2052_MONOMER | -
Polyphosphate:D-glucose 6-phosphotransferase | an oligophosphate + alpha-D-glucose <=> an oligophosphate + alpha-D-glucose 6-phosphate(2-) | intracellular | 2.7.1.63 | ppgK | -
ATP:alpha-D-glucose 6-phosphotransferase | H(+) + alpha-D-glucose 6-phosphate(2-) + ADP <=> ATP + alpha-D-glucose | intracellular | 2.7.1.1, 2.7.1.2 | ppgK | -
ATP:D-fructose 6-phosphotransferase | H(+) + ADP + beta-D-fructofuranose 6-phosphate(2-) <=> beta-D-fructofuranose + ATP | intracellular | 2.7.1.1, 2.7.1.4 | AARI_RS00570 or AARI_RS12465 or AARI_RS14675 | -
UTP:alpha-D-galactose-1-phosphate uridylyltransferase | H(+) + diphosphate(3-) + UDP-alpha-D-galactose <=> H(+) + UTP (3-) + alpha-D-galactose 1-phosphate(2-) | intracellular | 2.7.7.10 | galT | -
ATP:D-galactose 1-phosphotransferase | H(+) + alpha-D-galactose 1-phosphate(2-) + ADP <=> ATP + D-galactopyranose | intracellular | 2.7.1.6 | galK | -
CTP:N-acetylneuraminate cytidylyltransferase | H(+) + diphosphate(3-) + CMP-N-acetyl-beta-neuraminate <=> N-acetylneuraminate + CTP(3-) | intracellular | 2.7.7.43 | AARI_RS18185 | -
phosphoenolpyruvate:N-acetyl-D-mannosamine C-(1-carboxyvinyl)transferase (phosphate-hydrolysing, 2-carboxy-2-oxoethyl-forming) | H2O + N-acetyl-alpha-D-mannosamine + phosphoenolpyruvate <=> N-acetylneuraminate + phosphate | intracellular | 2.5.1.56, 4.1.3.19 | AARI_RS18190 | -
CTP:N-glycoloylneuraminate cytidylyltransferase | H(+) + diphosphate(3-) + CMP-N-glycoloyl-beta-neuraminate(2-) <=> N-glycoloylneuraminate + CTP(3-) | intracellular | 2.7.7.43 | AARI_RS18185 | -
GTP:alpha-D-mannose-1-phosphate guanylyltransferase | H(+) + GTP + alpha-D-mannose 1-phosphate(2-) <=> diphosphate(3-) + GDP-alpha-D-mannose | intracellular | 2.7.7.13 | MetaCyc_GI6T_786_MONOMER | -
UDP-N-acetyl-D-glucosamine 2-epimerase | H2O + UDP-N-acetyl-alpha-D-glucosamine(2-) <=> H(+) + UDP + N-acetyl-alpha-D-mannosamine | intracellular | 3.2.1.-, 3.2.1.183, 5.1.3.14 | wecB | -
UDP-N-acetyl-D-glucosamine 2-epimerase | UDP-N-acetyl-alpha-D-glucosamine(2-) <=> UDP-N-acetyl-alpha-D-mannosamine | intracellular | 5.1.3.14 | wecB or MetaCyc_GI6T_1531_MONOMER | -
UDP-N-acetyl-D-mannosamine:NAD+ 1-oxidoreductase | H2O + 2 NAD(+) + UDP-N-acetyl-alpha-D-mannosamine <=> 3 H(+) + 2 NADH(2-) + UDP-N-acetyl-alpha-D-mannosaminouronate | intracellular | 1.1.1.336 | wecC | -
UDP-glucose:NAD+ 6-oxidoreductase | H2O + UDP-D-glucose(2-) + 2 NAD(+) <=> 3 H(+) + 2 NADH(2-) + UDP-alpha-D-glucuronate(3-) | intracellular | 1.1.1.22 | AARI_RS12540 or MetaCyc_GI6T_2510_MONOMER | -
UDP-N-acetylmuramate:NADP+ oxidoreductase | H(+) + NADH(2-) + UDP-N-acetyl-3-O-(1-carboxylatovinyl)-alpha-D-glucosamine <=> UDP-N-acetyl-alpha-D-muramate + NAD(+) | intracellular | 1.1.1.158 | AARI_RS12920 | -
UDP-N-acetylmuramate:NADP+ oxidoreductase | H(+) + UDP-N-acetyl-3-O-(1-carboxylatovinyl)-alpha-D-glucosamine + NADPH <=> NADP(+) + UDP-N-acetyl-alpha-D-muramate | intracellular | 1.1.1.158 | AARI_RS12920 or MetaCyc_GI6T_2589_MONOMER | -
Phosphoenolpyruvate:UDP-N-acetyl-D-glucosamine 1-carboxyvinyl-transferase | UDP-N-acetyl-alpha-D-glucosamine(2-) + phosphoenolpyruvate <=> UDP-N-acetyl-3-O-(1-carboxylatovinyl)-alpha-D-glucosamine + phosphate | intracellular | 2.5.1.7 | murA or MetaCyc_GI6T_1553_MONOMER | -
chitobiose N-acetylglucosaminohydrolase | N,N'-diacetylchitobiose + H2O <=> 2 N-acetyl-D-glucosamine | intracellular | 3.2.1.52 | AARI_RS02165 | -
phosphoenolpyruvate:N-acetyl-D-mannosamine-6-phosphate C-(1-carboxyvinyl)transferase (phosphate-hydrolysing, 2-carboxy-2-oxoethyl-forming) | N-acetyl-D-mannosamine-6-phosphate + H2O + phosphoenolpyruvate <=> N-acetylneuraminate-9-phosphate + phosphate | intracellular | 2.5.1.56, 2.5.1.57 | AARI_RS18190 or MetaCyc_GI6T_3686_MONOMER | -

Subsystem: Amino sugar and nucleotide sugar metabolism